modelPP_galactosidase (edkerk/pcSecYeastSpecies): Reactions with no subsystem (part 79 of 115)
Organism: Komagataella phaffii GS115
18090 reactions and 849 genes.

15410. r_PAS_chr1-4_0479_peptide_translation
   2310 H2O + 1155 ATP + 1155 GTP + 21 L-Tyrosyl-tRNA(Tyr) + 57 L-Alanyl-tRNA(Ala) + 23 L-Arginyl-tRNA(Arg) + 15 L-Asparaginyl-tRNA(Asn) + 10 L-Cysteinyl-tRNA(Cys) + 12 L-Glutaminyl-tRNA(Gln) + 47 Glycyl-tRNA(Gly) + 8 L-Histidyl-tRNA(His) + 42 L-Isoleucyl-tRNA(Ile) + 64 L-Leucyl-tRNA(Leu) + 23 L-Lysine-tRNA (Lys) + 17 L-Methionyl-tRNA (Met) + 38 L-Phenylalanyl-tRNA(Phe) + 23 L-Prolyl-tRNA(Pro) + 48 L-Seryl-tRNA(Ser) + 28 L-Threonyl-tRNA(Thr) + 13 L-Tryptophanyl-tRNA(Trp) + 49 L-Valyl-tRNA(Val) + 16 L-Aspartyl-tRNA(Asp) + 23 L-Glutamyl-tRNA(Glu) => 2310 H+ + 2310 Phosphate + 1155 ADP + 1155 GDP + 21 tRNA(Tyr) + 57 tRNA(Ala) + 23 tRNA(Arg) + 15 tRNA(Asn) + 10 tRNA(Cys) + 12 tRNA(Gln) + 47 tRNA(Gly) + 8 tRNA(His) + 42 tRNA(Ile) + 64 tRNA(Leu) + 23 tRNA(Lys) + 17 tRNA(Met) + 38 tRNA(Phe) + 23 tRNA(Pro) + 48 tRNA(Ser) + 28 tRNA(Thr) + 13 tRNA(Trp) + 49 tRNA(Val) + 16 tRNA(Asp) + 23 tRNA (Glu) + PAS_chr1-4_0479_peptide  (cytoplasm)

15411. r_PAS_chr1-4_0487_peptide_translation
   714 H2O + 357 ATP + 357 GTP + 11 L-Tyrosyl-tRNA(Tyr) + 18 L-Alanyl-tRNA(Ala) + 11 L-Arginyl-tRNA(Arg) + 4 L-Asparaginyl-tRNA(Asn) + L-Cysteinyl-tRNA(Cys) + 7 L-Glutaminyl-tRNA(Gln) + 14 Glycyl-tRNA(Gly) + 5 L-Histidyl-tRNA(His) + 10 L-Isoleucyl-tRNA(Ile) + 23 L-Leucyl-tRNA(Leu) + 6 L-Lysine-tRNA (Lys) + 2 L-Methionyl-tRNA (Met) + 8 L-Phenylalanyl-tRNA(Phe) + 7 L-Prolyl-tRNA(Pro) + 14 L-Seryl-tRNA(Ser) + 12 L-Threonyl-tRNA(Thr) + 2 L-Tryptophanyl-tRNA(Trp) + 14 L-Valyl-tRNA(Val) + 4 L-Aspartyl-tRNA(Asp) + 5 L-Glutamyl-tRNA(Glu) => 714 H+ + 714 Phosphate + 357 ADP + 357 GDP + 11 tRNA(Tyr) + 18 tRNA(Ala) + 11 tRNA(Arg) + 4 tRNA(Asn) + tRNA(Cys) + 7 tRNA(Gln) + 14 tRNA(Gly) + 5 tRNA(His) + 10 tRNA(Ile) + 23 tRNA(Leu) + 6 tRNA(Lys) + 2 tRNA(Met) + 8 tRNA(Phe) + 7 tRNA(Pro) + 14 tRNA(Ser) + 12 tRNA(Thr) + 2 tRNA(Trp) + 14 tRNA(Val) + 4 tRNA(Asp) + 5 tRNA (Glu) + PAS_chr1-4_0487_peptide  (cytoplasm)

15412. r_PAS_chr1-4_0489_peptide_translation
   1582 H2O + 791 ATP + 791 GTP + 14 L-Tyrosyl-tRNA(Tyr) + 37 L-Alanyl-tRNA(Ala) + 14 L-Arginyl-tRNA(Arg) + 17 L-Asparaginyl-tRNA(Asn) + L-Cysteinyl-tRNA(Cys) + 13 L-Glutaminyl-tRNA(Gln) + 31 Glycyl-tRNA(Gly) + 14 L-Histidyl-tRNA(His) + 24 L-Isoleucyl-tRNA(Ile) + 37 L-Leucyl-tRNA(Leu) + 20 L-Lysine-tRNA (Lys) + 5 L-Methionyl-tRNA (Met) + 16 L-Phenylalanyl-tRNA(Phe) + 15 L-Prolyl-tRNA(Pro) + 38 L-Seryl-tRNA(Ser) + 25 L-Threonyl-tRNA(Thr) + 2 L-Tryptophanyl-tRNA(Trp) + 29 L-Valyl-tRNA(Val) + 18 L-Aspartyl-tRNA(Asp) + 25 L-Glutamyl-tRNA(Glu) => 1582 H+ + 1582 Phosphate + 791 ADP + 791 GDP + 14 tRNA(Tyr) + 37 tRNA(Ala) + 14 tRNA(Arg) + 17 tRNA(Asn) + tRNA(Cys) + 13 tRNA(Gln) + 31 tRNA(Gly) + 14 tRNA(His) + 24 tRNA(Ile) + 37 tRNA(Leu) + 20 tRNA(Lys) + 5 tRNA(Met) + 16 tRNA(Phe) + 15 tRNA(Pro) + 38 tRNA(Ser) + 25 tRNA(Thr) + 2 tRNA(Trp) + 29 tRNA(Val) + 18 tRNA(Asp) + 25 tRNA (Glu) + PAS_chr1-4_0489_peptide  (cytoplasm)

15413. r_PAS_chr1-4_0496_peptide_translation
   1982 H2O + 991 ATP + 991 GTP + 17 L-Tyrosyl-tRNA(Tyr) + 26 L-Alanyl-tRNA(Ala) + 20 L-Arginyl-tRNA(Arg) + 32 L-Asparaginyl-tRNA(Asn) + 4 L-Cysteinyl-tRNA(Cys) + 26 L-Glutaminyl-tRNA(Gln) + 31 Glycyl-tRNA(Gly) + 6 L-Histidyl-tRNA(His) + 26 L-Isoleucyl-tRNA(Ile) + 55 L-Leucyl-tRNA(Leu) + 33 L-Lysine-tRNA (Lys) + 6 L-Methionyl-tRNA (Met) + 25 L-Phenylalanyl-tRNA(Phe) + 21 L-Prolyl-tRNA(Pro) + 41 L-Seryl-tRNA(Ser) + 22 L-Threonyl-tRNA(Thr) + 6 L-Tryptophanyl-tRNA(Trp) + 33 L-Valyl-tRNA(Val) + 23 L-Aspartyl-tRNA(Asp) + 42 L-Glutamyl-tRNA(Glu) => 1982 H+ + 1982 Phosphate + 991 ADP + 991 GDP + 17 tRNA(Tyr) + 26 tRNA(Ala) + 20 tRNA(Arg) + 32 tRNA(Asn) + 4 tRNA(Cys) + 26 tRNA(Gln) + 31 tRNA(Gly) + 6 tRNA(His) + 26 tRNA(Ile) + 55 tRNA(Leu) + 33 tRNA(Lys) + 6 tRNA(Met) + 25 tRNA(Phe) + 21 tRNA(Pro) + 41 tRNA(Ser) + 22 tRNA(Thr) + 6 tRNA(Trp) + 33 tRNA(Val) + 23 tRNA(Asp) + 42 tRNA (Glu) + PAS_chr1-4_0496_peptide  (cytoplasm)

15414. r_PAS_chr1-4_0514_peptide_translation
   3050 H2O + 1525 ATP + 1525 GTP + 26 L-Tyrosyl-tRNA(Tyr) + 43 L-Alanyl-tRNA(Ala) + 34 L-Arginyl-tRNA(Arg) + 51 L-Asparaginyl-tRNA(Asn) + 5 L-Cysteinyl-tRNA(Cys) + 46 L-Glutaminyl-tRNA(Gln) + 35 Glycyl-tRNA(Gly) + 14 L-Histidyl-tRNA(His) + 46 L-Isoleucyl-tRNA(Ile) + 68 L-Leucyl-tRNA(Leu) + 65 L-Lysine-tRNA (Lys) + 10 L-Methionyl-tRNA (Met) + 37 L-Phenylalanyl-tRNA(Phe) + 26 L-Prolyl-tRNA(Pro) + 58 L-Seryl-tRNA(Ser) + 39 L-Threonyl-tRNA(Thr) + 15 L-Tryptophanyl-tRNA(Trp) + 40 L-Valyl-tRNA(Val) + 51 L-Aspartyl-tRNA(Asp) + 53 L-Glutamyl-tRNA(Glu) => 3050 H+ + 3050 Phosphate + 1525 ADP + 1525 GDP + 26 tRNA(Tyr) + 43 tRNA(Ala) + 34 tRNA(Arg) + 51 tRNA(Asn) + 5 tRNA(Cys) + 46 tRNA(Gln) + 35 tRNA(Gly) + 14 tRNA(His) + 46 tRNA(Ile) + 68 tRNA(Leu) + 65 tRNA(Lys) + 10 tRNA(Met) + 37 tRNA(Phe) + 26 tRNA(Pro) + 58 tRNA(Ser) + 39 tRNA(Thr) + 15 tRNA(Trp) + 40 tRNA(Val) + 51 tRNA(Asp) + 53 tRNA (Glu) + PAS_chr1-4_0514_peptide  (cytoplasm)

15415. r_PAS_chr1-4_0519_peptide_translation
   2042 H2O + 1021 ATP + 1021 GTP + 19 L-Tyrosyl-tRNA(Tyr) + 35 L-Alanyl-tRNA(Ala) + 26 L-Arginyl-tRNA(Arg) + 39 L-Asparaginyl-tRNA(Asn) + 5 L-Cysteinyl-tRNA(Cys) + 25 L-Glutaminyl-tRNA(Gln) + 10 Glycyl-tRNA(Gly) + 12 L-Histidyl-tRNA(His) + 17 L-Isoleucyl-tRNA(Ile) + 37 L-Leucyl-tRNA(Leu) + 46 L-Lysine-tRNA (Lys) + 9 L-Methionyl-tRNA (Met) + 18 L-Phenylalanyl-tRNA(Phe) + 21 L-Prolyl-tRNA(Pro) + 44 L-Seryl-tRNA(Ser) + 23 L-Threonyl-tRNA(Thr) + 5 L-Tryptophanyl-tRNA(Trp) + 15 L-Valyl-tRNA(Val) + 39 L-Aspartyl-tRNA(Asp) + 65 L-Glutamyl-tRNA(Glu) => 2042 H+ + 2042 Phosphate + 1021 ADP + 1021 GDP + 19 tRNA(Tyr) + 35 tRNA(Ala) + 26 tRNA(Arg) + 39 tRNA(Asn) + 5 tRNA(Cys) + 25 tRNA(Gln) + 10 tRNA(Gly) + 12 tRNA(His) + 17 tRNA(Ile) + 37 tRNA(Leu) + 46 tRNA(Lys) + 9 tRNA(Met) + 18 tRNA(Phe) + 21 tRNA(Pro) + 44 tRNA(Ser) + 23 tRNA(Thr) + 5 tRNA(Trp) + 15 tRNA(Val) + 39 tRNA(Asp) + 65 tRNA (Glu) + PAS_chr1-4_0519_peptide  (cytoplasm)

15416. r_PAS_chr1-4_0524_peptide_translation
   1910 H2O + 955 ATP + 955 GTP + 16 L-Tyrosyl-tRNA(Tyr) + 26 L-Alanyl-tRNA(Ala) + 12 L-Arginyl-tRNA(Arg) + 25 L-Asparaginyl-tRNA(Asn) + 9 L-Cysteinyl-tRNA(Cys) + 18 L-Glutaminyl-tRNA(Gln) + 31 Glycyl-tRNA(Gly) + 17 L-Histidyl-tRNA(His) + 31 L-Isoleucyl-tRNA(Ile) + 47 L-Leucyl-tRNA(Leu) + 32 L-Lysine-tRNA (Lys) + 7 L-Methionyl-tRNA (Met) + 23 L-Phenylalanyl-tRNA(Phe) + 16 L-Prolyl-tRNA(Pro) + 36 L-Seryl-tRNA(Ser) + 35 L-Threonyl-tRNA(Thr) + 6 L-Tryptophanyl-tRNA(Trp) + 29 L-Valyl-tRNA(Val) + 28 L-Aspartyl-tRNA(Asp) + 33 L-Glutamyl-tRNA(Glu) => 1910 H+ + 1910 Phosphate + 955 ADP + 955 GDP + 16 tRNA(Tyr) + 26 tRNA(Ala) + 12 tRNA(Arg) + 25 tRNA(Asn) + 9 tRNA(Cys) + 18 tRNA(Gln) + 31 tRNA(Gly) + 17 tRNA(His) + 31 tRNA(Ile) + 47 tRNA(Leu) + 32 tRNA(Lys) + 7 tRNA(Met) + 23 tRNA(Phe) + 16 tRNA(Pro) + 36 tRNA(Ser) + 35 tRNA(Thr) + 6 tRNA(Trp) + 29 tRNA(Val) + 28 tRNA(Asp) + 33 tRNA (Glu) + PAS_chr1-4_0524_peptide  (cytoplasm)

15417. r_PAS_chr1-4_0534_peptide_translation
   3526 H2O + 1763 ATP + 1763 GTP + 26 L-Tyrosyl-tRNA(Tyr) + 48 L-Alanyl-tRNA(Ala) + 32 L-Arginyl-tRNA(Arg) + 38 L-Asparaginyl-tRNA(Asn) + 11 L-Cysteinyl-tRNA(Cys) + 24 L-Glutaminyl-tRNA(Gln) + 58 Glycyl-tRNA(Gly) + 19 L-Histidyl-tRNA(His) + 55 L-Isoleucyl-tRNA(Ile) + 76 L-Leucyl-tRNA(Leu) + 76 L-Lysine-tRNA (Lys) + 26 L-Methionyl-tRNA (Met) + 34 L-Phenylalanyl-tRNA(Phe) + 49 L-Prolyl-tRNA(Pro) + 59 L-Seryl-tRNA(Ser) + 49 L-Threonyl-tRNA(Thr) + 20 L-Tryptophanyl-tRNA(Trp) + 63 L-Valyl-tRNA(Val) + 61 L-Aspartyl-tRNA(Asp) + 57 L-Glutamyl-tRNA(Glu) => 3526 H+ + 3526 Phosphate + 1763 ADP + 1763 GDP + 26 tRNA(Tyr) + 48 tRNA(Ala) + 32 tRNA(Arg) + 38 tRNA(Asn) + 11 tRNA(Cys) + 24 tRNA(Gln) + 58 tRNA(Gly) + 19 tRNA(His) + 55 tRNA(Ile) + 76 tRNA(Leu) + 76 tRNA(Lys) + 26 tRNA(Met) + 34 tRNA(Phe) + 49 tRNA(Pro) + 59 tRNA(Ser) + 49 tRNA(Thr) + 20 tRNA(Trp) + 63 tRNA(Val) + 61 tRNA(Asp) + 57 tRNA (Glu) + PAS_chr1-4_0534_peptide  (cytoplasm)

15418. r_PAS_chr1-4_0538_peptide_translation
   2818 H2O + 1409 ATP + 1409 GTP + 28 L-Tyrosyl-tRNA(Tyr) + 62 L-Alanyl-tRNA(Ala) + 31 L-Arginyl-tRNA(Arg) + 33 L-Asparaginyl-tRNA(Asn) + 9 L-Cysteinyl-tRNA(Cys) + 35 L-Glutaminyl-tRNA(Gln) + 48 Glycyl-tRNA(Gly) + 13 L-Histidyl-tRNA(His) + 48 L-Isoleucyl-tRNA(Ile) + 71 L-Leucyl-tRNA(Leu) + 51 L-Lysine-tRNA (Lys) + 14 L-Methionyl-tRNA (Met) + 32 L-Phenylalanyl-tRNA(Phe) + 15 L-Prolyl-tRNA(Pro) + 53 L-Seryl-tRNA(Ser) + 35 L-Threonyl-tRNA(Thr) + 8 L-Tryptophanyl-tRNA(Trp) + 40 L-Valyl-tRNA(Val) + 41 L-Aspartyl-tRNA(Asp) + 37 L-Glutamyl-tRNA(Glu) => 2818 H+ + 2818 Phosphate + 1409 ADP + 1409 GDP + 28 tRNA(Tyr) + 62 tRNA(Ala) + 31 tRNA(Arg) + 33 tRNA(Asn) + 9 tRNA(Cys) + 35 tRNA(Gln) + 48 tRNA(Gly) + 13 tRNA(His) + 48 tRNA(Ile) + 71 tRNA(Leu) + 51 tRNA(Lys) + 14 tRNA(Met) + 32 tRNA(Phe) + 15 tRNA(Pro) + 53 tRNA(Ser) + 35 tRNA(Thr) + 8 tRNA(Trp) + 40 tRNA(Val) + 41 tRNA(Asp) + 37 tRNA (Glu) + PAS_chr1-4_0538_peptide  (cytoplasm)

15419. r_PAS_chr1-4_0545_peptide_translation
   1650 H2O + 825 ATP + 825 GTP + 16 L-Tyrosyl-tRNA(Tyr) + 31 L-Alanyl-tRNA(Ala) + 19 L-Arginyl-tRNA(Arg) + 26 L-Asparaginyl-tRNA(Asn) + 6 L-Cysteinyl-tRNA(Cys) + 18 L-Glutaminyl-tRNA(Gln) + 24 Glycyl-tRNA(Gly) + 4 L-Histidyl-tRNA(His) + 37 L-Isoleucyl-tRNA(Ile) + 35 L-Leucyl-tRNA(Leu) + 23 L-Lysine-tRNA (Lys) + 5 L-Methionyl-tRNA (Met) + 15 L-Phenylalanyl-tRNA(Phe) + 16 L-Prolyl-tRNA(Pro) + 31 L-Seryl-tRNA(Ser) + 27 L-Threonyl-tRNA(Thr) + 3 L-Tryptophanyl-tRNA(Trp) + 29 L-Valyl-tRNA(Val) + 33 L-Aspartyl-tRNA(Asp) + 14 L-Glutamyl-tRNA(Glu) => 1650 H+ + 1650 Phosphate + 825 ADP + 825 GDP + 16 tRNA(Tyr) + 31 tRNA(Ala) + 19 tRNA(Arg) + 26 tRNA(Asn) + 6 tRNA(Cys) + 18 tRNA(Gln) + 24 tRNA(Gly) + 4 tRNA(His) + 37 tRNA(Ile) + 35 tRNA(Leu) + 23 tRNA(Lys) + 5 tRNA(Met) + 15 tRNA(Phe) + 16 tRNA(Pro) + 31 tRNA(Ser) + 27 tRNA(Thr) + 3 tRNA(Trp) + 29 tRNA(Val) + 33 tRNA(Asp) + 14 tRNA (Glu) + PAS_chr1-4_0545_peptide  (cytoplasm)

15420. r_PAS_chr1-4_0551_peptide_translation
   5398 H2O + 2699 ATP + 2699 GTP + 33 L-Tyrosyl-tRNA(Tyr) + 98 L-Alanyl-tRNA(Ala) + 61 L-Arginyl-tRNA(Arg) + 67 L-Asparaginyl-tRNA(Asn) + 15 L-Cysteinyl-tRNA(Cys) + 53 L-Glutaminyl-tRNA(Gln) + 111 Glycyl-tRNA(Gly) + 21 L-Histidyl-tRNA(His) + 82 L-Isoleucyl-tRNA(Ile) + 132 L-Leucyl-tRNA(Leu) + 62 L-Lysine-tRNA (Lys) + 29 L-Methionyl-tRNA (Met) + 55 L-Phenylalanyl-tRNA(Phe) + 63 L-Prolyl-tRNA(Pro) + 126 L-Seryl-tRNA(Ser) + 62 L-Threonyl-tRNA(Thr) + 16 L-Tryptophanyl-tRNA(Trp) + 92 L-Valyl-tRNA(Val) + 85 L-Aspartyl-tRNA(Asp) + 86 L-Glutamyl-tRNA(Glu) => 5398 H+ + 5398 Phosphate + 2699 ADP + 2699 GDP + 33 tRNA(Tyr) + 98 tRNA(Ala) + 61 tRNA(Arg) + 67 tRNA(Asn) + 15 tRNA(Cys) + 53 tRNA(Gln) + 111 tRNA(Gly) + 21 tRNA(His) + 82 tRNA(Ile) + 132 tRNA(Leu) + 62 tRNA(Lys) + 29 tRNA(Met) + 55 tRNA(Phe) + 63 tRNA(Pro) + 126 tRNA(Ser) + 62 tRNA(Thr) + 16 tRNA(Trp) + 92 tRNA(Val) + 85 tRNA(Asp) + 86 tRNA (Glu) + PAS_chr1-4_0551_peptide  (cytoplasm)

15421. r_PAS_chr1-4_0558_peptide_translation
   1782 H2O + 891 ATP + 891 GTP + 19 L-Tyrosyl-tRNA(Tyr) + 19 L-Alanyl-tRNA(Ala) + 28 L-Arginyl-tRNA(Arg) + 20 L-Asparaginyl-tRNA(Asn) + 5 L-Cysteinyl-tRNA(Cys) + 15 L-Glutaminyl-tRNA(Gln) + 22 Glycyl-tRNA(Gly) + 12 L-Histidyl-tRNA(His) + 25 L-Isoleucyl-tRNA(Ile) + 35 L-Leucyl-tRNA(Leu) + 22 L-Lysine-tRNA (Lys) + 8 L-Methionyl-tRNA (Met) + 23 L-Phenylalanyl-tRNA(Phe) + 22 L-Prolyl-tRNA(Pro) + 34 L-Seryl-tRNA(Ser) + 34 L-Threonyl-tRNA(Thr) + 10 L-Tryptophanyl-tRNA(Trp) + 31 L-Valyl-tRNA(Val) + 29 L-Aspartyl-tRNA(Asp) + 32 L-Glutamyl-tRNA(Glu) => 1782 H+ + 1782 Phosphate + 891 ADP + 891 GDP + 19 tRNA(Tyr) + 19 tRNA(Ala) + 28 tRNA(Arg) + 20 tRNA(Asn) + 5 tRNA(Cys) + 15 tRNA(Gln) + 22 tRNA(Gly) + 12 tRNA(His) + 25 tRNA(Ile) + 35 tRNA(Leu) + 22 tRNA(Lys) + 8 tRNA(Met) + 23 tRNA(Phe) + 22 tRNA(Pro) + 34 tRNA(Ser) + 34 tRNA(Thr) + 10 tRNA(Trp) + 31 tRNA(Val) + 29 tRNA(Asp) + 32 tRNA (Glu) + PAS_chr1-4_0558_peptide  (cytoplasm)

15422. r_PAS_chr1-4_0561_peptide_translation
   1990 H2O + 995 ATP + 995 GTP + 19 L-Tyrosyl-tRNA(Tyr) + 36 L-Alanyl-tRNA(Ala) + 20 L-Arginyl-tRNA(Arg) + 18 L-Asparaginyl-tRNA(Asn) + 6 L-Cysteinyl-tRNA(Cys) + 22 L-Glutaminyl-tRNA(Gln) + 38 Glycyl-tRNA(Gly) + 9 L-Histidyl-tRNA(His) + 34 L-Isoleucyl-tRNA(Ile) + 53 L-Leucyl-tRNA(Leu) + 36 L-Lysine-tRNA (Lys) + 10 L-Methionyl-tRNA (Met) + 21 L-Phenylalanyl-tRNA(Phe) + 27 L-Prolyl-tRNA(Pro) + 24 L-Seryl-tRNA(Ser) + 26 L-Threonyl-tRNA(Thr) + 3 L-Tryptophanyl-tRNA(Trp) + 28 L-Valyl-tRNA(Val) + 28 L-Aspartyl-tRNA(Asp) + 39 L-Glutamyl-tRNA(Glu) => 1990 H+ + 1990 Phosphate + 995 ADP + 995 GDP + 19 tRNA(Tyr) + 36 tRNA(Ala) + 20 tRNA(Arg) + 18 tRNA(Asn) + 6 tRNA(Cys) + 22 tRNA(Gln) + 38 tRNA(Gly) + 9 tRNA(His) + 34 tRNA(Ile) + 53 tRNA(Leu) + 36 tRNA(Lys) + 10 tRNA(Met) + 21 tRNA(Phe) + 27 tRNA(Pro) + 24 tRNA(Ser) + 26 tRNA(Thr) + 3 tRNA(Trp) + 28 tRNA(Val) + 28 tRNA(Asp) + 39 tRNA (Glu) + PAS_chr1-4_0561_peptide  (cytoplasm)

15423. r_PAS_chr1-4_0566_peptide_translation
   1530 H2O + 765 ATP + 765 GTP + 17 L-Tyrosyl-tRNA(Tyr) + 15 L-Alanyl-tRNA(Ala) + 8 L-Arginyl-tRNA(Arg) + 24 L-Asparaginyl-tRNA(Asn) + 7 L-Cysteinyl-tRNA(Cys) + 14 L-Glutaminyl-tRNA(Gln) + 21 Glycyl-tRNA(Gly) + 18 L-Histidyl-tRNA(His) + 29 L-Isoleucyl-tRNA(Ile) + 42 L-Leucyl-tRNA(Leu) + 22 L-Lysine-tRNA (Lys) + 10 L-Methionyl-tRNA (Met) + 22 L-Phenylalanyl-tRNA(Phe) + 18 L-Prolyl-tRNA(Pro) + 33 L-Seryl-tRNA(Ser) + 20 L-Threonyl-tRNA(Thr) + 3 L-Tryptophanyl-tRNA(Trp) + 21 L-Valyl-tRNA(Val) + 17 L-Aspartyl-tRNA(Asp) + 21 L-Glutamyl-tRNA(Glu) => 1530 H+ + 1530 Phosphate + 765 ADP + 765 GDP + 17 tRNA(Tyr) + 15 tRNA(Ala) + 8 tRNA(Arg) + 24 tRNA(Asn) + 7 tRNA(Cys) + 14 tRNA(Gln) + 21 tRNA(Gly) + 18 tRNA(His) + 29 tRNA(Ile) + 42 tRNA(Leu) + 22 tRNA(Lys) + 10 tRNA(Met) + 22 tRNA(Phe) + 18 tRNA(Pro) + 33 tRNA(Ser) + 20 tRNA(Thr) + 3 tRNA(Trp) + 21 tRNA(Val) + 17 tRNA(Asp) + 21 tRNA (Glu) + PAS_chr1-4_0566_peptide  (cytoplasm)

15424. r_PAS_chr1-4_0570_peptide_translation
   2154 H2O + 1077 ATP + 1077 GTP + 25 L-Tyrosyl-tRNA(Tyr) + 32 L-Alanyl-tRNA(Ala) + 18 L-Arginyl-tRNA(Arg) + 16 L-Asparaginyl-tRNA(Asn) + 9 L-Cysteinyl-tRNA(Cys) + 13 L-Glutaminyl-tRNA(Gln) + 54 Glycyl-tRNA(Gly) + 3 L-Histidyl-tRNA(His) + 47 L-Isoleucyl-tRNA(Ile) + 42 L-Leucyl-tRNA(Leu) + 27 L-Lysine-tRNA (Lys) + 19 L-Methionyl-tRNA (Met) + 45 L-Phenylalanyl-tRNA(Phe) + 17 L-Prolyl-tRNA(Pro) + 42 L-Seryl-tRNA(Ser) + 31 L-Threonyl-tRNA(Thr) + 9 L-Tryptophanyl-tRNA(Trp) + 44 L-Valyl-tRNA(Val) + 24 L-Aspartyl-tRNA(Asp) + 21 L-Glutamyl-tRNA(Glu) => 2154 H+ + 2154 Phosphate + 1077 ADP + 1077 GDP + 25 tRNA(Tyr) + 32 tRNA(Ala) + 18 tRNA(Arg) + 16 tRNA(Asn) + 9 tRNA(Cys) + 13 tRNA(Gln) + 54 tRNA(Gly) + 3 tRNA(His) + 47 tRNA(Ile) + 42 tRNA(Leu) + 27 tRNA(Lys) + 19 tRNA(Met) + 45 tRNA(Phe) + 17 tRNA(Pro) + 42 tRNA(Ser) + 31 tRNA(Thr) + 9 tRNA(Trp) + 44 tRNA(Val) + 24 tRNA(Asp) + 21 tRNA (Glu) + PAS_chr1-4_0570_peptide  (cytoplasm)

15425. r_PAS_chr1-4_0575_peptide_translation
   366 H2O + 183 ATP + 183 GTP + 2 L-Tyrosyl-tRNA(Tyr) + 8 L-Alanyl-tRNA(Ala) + 4 L-Arginyl-tRNA(Arg) + 2 L-Asparaginyl-tRNA(Asn) + 3 L-Glutaminyl-tRNA(Gln) + 4 Glycyl-tRNA(Gly) + L-Histidyl-tRNA(His) + 6 L-Isoleucyl-tRNA(Ile) + 9 L-Leucyl-tRNA(Leu) + 9 L-Lysine-tRNA (Lys) + 2 L-Methionyl-tRNA (Met) + 6 L-Phenylalanyl-tRNA(Phe) + 7 L-Prolyl-tRNA(Pro) + 8 L-Seryl-tRNA(Ser) + 7 L-Threonyl-tRNA(Thr) + 6 L-Valyl-tRNA(Val) + L-Aspartyl-tRNA(Asp) + 6 L-Glutamyl-tRNA(Glu) => 366 H+ + 366 Phosphate + 183 ADP + 183 GDP + 2 tRNA(Tyr) + 8 tRNA(Ala) + 4 tRNA(Arg) + 2 tRNA(Asn) + 3 tRNA(Gln) + 4 tRNA(Gly) + tRNA(His) + 6 tRNA(Ile) + 9 tRNA(Leu) + 9 tRNA(Lys) + 2 tRNA(Met) + 6 tRNA(Phe) + 7 tRNA(Pro) + 8 tRNA(Ser) + 7 tRNA(Thr) + 6 tRNA(Val) + tRNA(Asp) + 6 tRNA (Glu) + PAS_chr1-4_0575_peptide  (cytoplasm)

15426. r_PAS_chr1-4_0579_peptide_translation
   1762 H2O + 881 ATP + 881 GTP + 19 L-Tyrosyl-tRNA(Tyr) + 20 L-Alanyl-tRNA(Ala) + 25 L-Arginyl-tRNA(Arg) + 18 L-Asparaginyl-tRNA(Asn) + 5 L-Cysteinyl-tRNA(Cys) + 11 L-Glutaminyl-tRNA(Gln) + 38 Glycyl-tRNA(Gly) + 10 L-Histidyl-tRNA(His) + 24 L-Isoleucyl-tRNA(Ile) + 46 L-Leucyl-tRNA(Leu) + 20 L-Lysine-tRNA (Lys) + 8 L-Methionyl-tRNA (Met) + 18 L-Phenylalanyl-tRNA(Phe) + 20 L-Prolyl-tRNA(Pro) + 30 L-Seryl-tRNA(Ser) + 33 L-Threonyl-tRNA(Thr) + 6 L-Tryptophanyl-tRNA(Trp) + 29 L-Valyl-tRNA(Val) + 33 L-Aspartyl-tRNA(Asp) + 27 L-Glutamyl-tRNA(Glu) => 1762 H+ + 1762 Phosphate + 881 ADP + 881 GDP + 19 tRNA(Tyr) + 20 tRNA(Ala) + 25 tRNA(Arg) + 18 tRNA(Asn) + 5 tRNA(Cys) + 11 tRNA(Gln) + 38 tRNA(Gly) + 10 tRNA(His) + 24 tRNA(Ile) + 46 tRNA(Leu) + 20 tRNA(Lys) + 8 tRNA(Met) + 18 tRNA(Phe) + 20 tRNA(Pro) + 30 tRNA(Ser) + 33 tRNA(Thr) + 6 tRNA(Trp) + 29 tRNA(Val) + 33 tRNA(Asp) + 27 tRNA (Glu) + PAS_chr1-4_0579_peptide  (cytoplasm)

15427. r_PAS_chr1-4_0593_peptide_translation
   1466 H2O + 733 ATP + 733 GTP + 12 L-Tyrosyl-tRNA(Tyr) + 37 L-Alanyl-tRNA(Ala) + 13 L-Arginyl-tRNA(Arg) + 13 L-Asparaginyl-tRNA(Asn) + 5 L-Cysteinyl-tRNA(Cys) + 9 L-Glutaminyl-tRNA(Gln) + 25 Glycyl-tRNA(Gly) + 4 L-Histidyl-tRNA(His) + 23 L-Isoleucyl-tRNA(Ile) + 31 L-Leucyl-tRNA(Leu) + 22 L-Lysine-tRNA (Lys) + 9 L-Methionyl-tRNA (Met) + 17 L-Phenylalanyl-tRNA(Phe) + 24 L-Prolyl-tRNA(Pro) + 29 L-Seryl-tRNA(Ser) + 19 L-Threonyl-tRNA(Thr) + L-Tryptophanyl-tRNA(Trp) + 27 L-Valyl-tRNA(Val) + 16 L-Aspartyl-tRNA(Asp) + 30 L-Glutamyl-tRNA(Glu) => 1466 H+ + 1466 Phosphate + 733 ADP + 733 GDP + 12 tRNA(Tyr) + 37 tRNA(Ala) + 13 tRNA(Arg) + 13 tRNA(Asn) + 5 tRNA(Cys) + 9 tRNA(Gln) + 25 tRNA(Gly) + 4 tRNA(His) + 23 tRNA(Ile) + 31 tRNA(Leu) + 22 tRNA(Lys) + 9 tRNA(Met) + 17 tRNA(Phe) + 24 tRNA(Pro) + 29 tRNA(Ser) + 19 tRNA(Thr) + tRNA(Trp) + 27 tRNA(Val) + 16 tRNA(Asp) + 30 tRNA (Glu) + PAS_chr1-4_0593_peptide  (cytoplasm)

15428. r_PAS_chr1-4_0598_peptide_translation
   2886 H2O + 1443 ATP + 1443 GTP + 24 L-Tyrosyl-tRNA(Tyr) + 43 L-Alanyl-tRNA(Ala) + 32 L-Arginyl-tRNA(Arg) + 38 L-Asparaginyl-tRNA(Asn) + 4 L-Cysteinyl-tRNA(Cys) + 18 L-Glutaminyl-tRNA(Gln) + 41 Glycyl-tRNA(Gly) + 14 L-Histidyl-tRNA(His) + 55 L-Isoleucyl-tRNA(Ile) + 55 L-Leucyl-tRNA(Leu) + 72 L-Lysine-tRNA (Lys) + 15 L-Methionyl-tRNA (Met) + 36 L-Phenylalanyl-tRNA(Phe) + 25 L-Prolyl-tRNA(Pro) + 35 L-Seryl-tRNA(Ser) + 40 L-Threonyl-tRNA(Thr) + 12 L-Tryptophanyl-tRNA(Trp) + 53 L-Valyl-tRNA(Val) + 60 L-Aspartyl-tRNA(Asp) + 49 L-Glutamyl-tRNA(Glu) => 2886 H+ + 2886 Phosphate + 1443 ADP + 1443 GDP + 24 tRNA(Tyr) + 43 tRNA(Ala) + 32 tRNA(Arg) + 38 tRNA(Asn) + 4 tRNA(Cys) + 18 tRNA(Gln) + 41 tRNA(Gly) + 14 tRNA(His) + 55 tRNA(Ile) + 55 tRNA(Leu) + 72 tRNA(Lys) + 15 tRNA(Met) + 36 tRNA(Phe) + 25 tRNA(Pro) + 35 tRNA(Ser) + 40 tRNA(Thr) + 12 tRNA(Trp) + 53 tRNA(Val) + 60 tRNA(Asp) + 49 tRNA (Glu) + PAS_chr1-4_0598_peptide  (cytoplasm)

15429. r_PAS_chr1-4_0601_peptide_translation
   2250 H2O + 1125 ATP + 1125 GTP + 25 L-Tyrosyl-tRNA(Tyr) + 48 L-Alanyl-tRNA(Ala) + 18 L-Arginyl-tRNA(Arg) + 26 L-Asparaginyl-tRNA(Asn) + 3 L-Cysteinyl-tRNA(Cys) + 11 L-Glutaminyl-tRNA(Gln) + 41 Glycyl-tRNA(Gly) + 5 L-Histidyl-tRNA(His) + 55 L-Isoleucyl-tRNA(Ile) + 47 L-Leucyl-tRNA(Leu) + 20 L-Lysine-tRNA (Lys) + 13 L-Methionyl-tRNA (Met) + 39 L-Phenylalanyl-tRNA(Phe) + 24 L-Prolyl-tRNA(Pro) + 39 L-Seryl-tRNA(Ser) + 39 L-Threonyl-tRNA(Thr) + 24 L-Tryptophanyl-tRNA(Trp) + 41 L-Valyl-tRNA(Val) + 19 L-Aspartyl-tRNA(Asp) + 25 L-Glutamyl-tRNA(Glu) => 2250 H+ + 2250 Phosphate + 1125 ADP + 1125 GDP + 25 tRNA(Tyr) + 48 tRNA(Ala) + 18 tRNA(Arg) + 26 tRNA(Asn) + 3 tRNA(Cys) + 11 tRNA(Gln) + 41 tRNA(Gly) + 5 tRNA(His) + 55 tRNA(Ile) + 47 tRNA(Leu) + 20 tRNA(Lys) + 13 tRNA(Met) + 39 tRNA(Phe) + 24 tRNA(Pro) + 39 tRNA(Ser) + 39 tRNA(Thr) + 24 tRNA(Trp) + 41 tRNA(Val) + 19 tRNA(Asp) + 25 tRNA (Glu) + PAS_chr1-4_0601_peptide  (cytoplasm)

15430. r_PAS_chr1-4_0604_peptide_translation
   1402 H2O + 701 ATP + 701 GTP + 11 L-Tyrosyl-tRNA(Tyr) + 36 L-Alanyl-tRNA(Ala) + 11 L-Arginyl-tRNA(Arg) + 15 L-Asparaginyl-tRNA(Asn) + L-Cysteinyl-tRNA(Cys) + 14 L-Glutaminyl-tRNA(Gln) + 28 Glycyl-tRNA(Gly) + 8 L-Histidyl-tRNA(His) + 17 L-Isoleucyl-tRNA(Ile) + 30 L-Leucyl-tRNA(Leu) + 25 L-Lysine-tRNA (Lys) + 4 L-Methionyl-tRNA (Met) + 17 L-Phenylalanyl-tRNA(Phe) + 16 L-Prolyl-tRNA(Pro) + 16 L-Seryl-tRNA(Ser) + 24 L-Threonyl-tRNA(Thr) + 5 L-Tryptophanyl-tRNA(Trp) + 36 L-Valyl-tRNA(Val) + 22 L-Aspartyl-tRNA(Asp) + 14 L-Glutamyl-tRNA(Glu) => 1402 H+ + 1402 Phosphate + 701 ADP + 701 GDP + 11 tRNA(Tyr) + 36 tRNA(Ala) + 11 tRNA(Arg) + 15 tRNA(Asn) + tRNA(Cys) + 14 tRNA(Gln) + 28 tRNA(Gly) + 8 tRNA(His) + 17 tRNA(Ile) + 30 tRNA(Leu) + 25 tRNA(Lys) + 4 tRNA(Met) + 17 tRNA(Phe) + 16 tRNA(Pro) + 16 tRNA(Ser) + 24 tRNA(Thr) + 5 tRNA(Trp) + 36 tRNA(Val) + 22 tRNA(Asp) + 14 tRNA (Glu) + PAS_chr1-4_0604_peptide  (cytoplasm)

15431. r_PAS_chr1-4_0608_peptide_translation
   1934 H2O + 967 ATP + 967 GTP + 16 L-Tyrosyl-tRNA(Tyr) + 35 L-Alanyl-tRNA(Ala) + 16 L-Arginyl-tRNA(Arg) + 13 L-Asparaginyl-tRNA(Asn) + 2 L-Cysteinyl-tRNA(Cys) + 16 L-Glutaminyl-tRNA(Gln) + 32 Glycyl-tRNA(Gly) + 8 L-Histidyl-tRNA(His) + 27 L-Isoleucyl-tRNA(Ile) + 49 L-Leucyl-tRNA(Leu) + 37 L-Lysine-tRNA (Lys) + 10 L-Methionyl-tRNA (Met) + 34 L-Phenylalanyl-tRNA(Phe) + 36 L-Prolyl-tRNA(Pro) + 35 L-Seryl-tRNA(Ser) + 22 L-Threonyl-tRNA(Thr) + 6 L-Tryptophanyl-tRNA(Trp) + 24 L-Valyl-tRNA(Val) + 27 L-Aspartyl-tRNA(Asp) + 38 L-Glutamyl-tRNA(Glu) => 1934 H+ + 1934 Phosphate + 967 ADP + 967 GDP + 16 tRNA(Tyr) + 35 tRNA(Ala) + 16 tRNA(Arg) + 13 tRNA(Asn) + 2 tRNA(Cys) + 16 tRNA(Gln) + 32 tRNA(Gly) + 8 tRNA(His) + 27 tRNA(Ile) + 49 tRNA(Leu) + 37 tRNA(Lys) + 10 tRNA(Met) + 34 tRNA(Phe) + 36 tRNA(Pro) + 35 tRNA(Ser) + 22 tRNA(Thr) + 6 tRNA(Trp) + 24 tRNA(Val) + 27 tRNA(Asp) + 38 tRNA (Glu) + PAS_chr1-4_0608_peptide  (cytoplasm)

15432. r_PAS_chr1-4_0615_peptide_translation
   1270 H2O + 635 ATP + 635 GTP + 12 L-Tyrosyl-tRNA(Tyr) + 37 L-Alanyl-tRNA(Ala) + 8 L-Arginyl-tRNA(Arg) + 7 L-Asparaginyl-tRNA(Asn) + 4 L-Cysteinyl-tRNA(Cys) + 9 L-Glutaminyl-tRNA(Gln) + 38 Glycyl-tRNA(Gly) + 2 L-Histidyl-tRNA(His) + 23 L-Isoleucyl-tRNA(Ile) + 35 L-Leucyl-tRNA(Leu) + 17 L-Lysine-tRNA (Lys) + 4 L-Methionyl-tRNA (Met) + 20 L-Phenylalanyl-tRNA(Phe) + 17 L-Prolyl-tRNA(Pro) + 27 L-Seryl-tRNA(Ser) + 23 L-Threonyl-tRNA(Thr) + 16 L-Valyl-tRNA(Val) + 6 L-Aspartyl-tRNA(Asp) + 12 L-Glutamyl-tRNA(Glu) => 1270 H+ + 1270 Phosphate + 635 ADP + 635 GDP + 12 tRNA(Tyr) + 37 tRNA(Ala) + 8 tRNA(Arg) + 7 tRNA(Asn) + 4 tRNA(Cys) + 9 tRNA(Gln) + 38 tRNA(Gly) + 2 tRNA(His) + 23 tRNA(Ile) + 35 tRNA(Leu) + 17 tRNA(Lys) + 4 tRNA(Met) + 20 tRNA(Phe) + 17 tRNA(Pro) + 27 tRNA(Ser) + 23 tRNA(Thr) + 16 tRNA(Val) + 6 tRNA(Asp) + 12 tRNA (Glu) + PAS_chr1-4_0615_peptide  (cytoplasm)

15433. r_PAS_chr1-4_0617_peptide_translation
   2434 H2O + 1217 ATP + 1217 GTP + 36 L-Tyrosyl-tRNA(Tyr) + 26 L-Alanyl-tRNA(Ala) + 29 L-Arginyl-tRNA(Arg) + 34 L-Asparaginyl-tRNA(Asn) + 6 L-Cysteinyl-tRNA(Cys) + 26 L-Glutaminyl-tRNA(Gln) + 47 Glycyl-tRNA(Gly) + 11 L-Histidyl-tRNA(His) + 29 L-Isoleucyl-tRNA(Ile) + 66 L-Leucyl-tRNA(Leu) + 35 L-Lysine-tRNA (Lys) + 7 L-Methionyl-tRNA (Met) + 33 L-Phenylalanyl-tRNA(Phe) + 20 L-Prolyl-tRNA(Pro) + 60 L-Seryl-tRNA(Ser) + 32 L-Threonyl-tRNA(Thr) + 8 L-Tryptophanyl-tRNA(Trp) + 42 L-Valyl-tRNA(Val) + 36 L-Aspartyl-tRNA(Asp) + 25 L-Glutamyl-tRNA(Glu) => 2434 H+ + 2434 Phosphate + 1217 ADP + 1217 GDP + 36 tRNA(Tyr) + 26 tRNA(Ala) + 29 tRNA(Arg) + 34 tRNA(Asn) + 6 tRNA(Cys) + 26 tRNA(Gln) + 47 tRNA(Gly) + 11 tRNA(His) + 29 tRNA(Ile) + 66 tRNA(Leu) + 35 tRNA(Lys) + 7 tRNA(Met) + 33 tRNA(Phe) + 20 tRNA(Pro) + 60 tRNA(Ser) + 32 tRNA(Thr) + 8 tRNA(Trp) + 42 tRNA(Val) + 36 tRNA(Asp) + 25 tRNA (Glu) + PAS_chr1-4_0617_peptide  (cytoplasm)

15434. r_PAS_chr1-4_0619_peptide_translation
   6074 H2O + 3037 ATP + 3037 GTP + 50 L-Tyrosyl-tRNA(Tyr) + 92 L-Alanyl-tRNA(Ala) + 59 L-Arginyl-tRNA(Arg) + 73 L-Asparaginyl-tRNA(Asn) + 19 L-Cysteinyl-tRNA(Cys) + 54 L-Glutaminyl-tRNA(Gln) + 90 Glycyl-tRNA(Gly) + 23 L-Histidyl-tRNA(His) + 126 L-Isoleucyl-tRNA(Ile) + 174 L-Leucyl-tRNA(Leu) + 89 L-Lysine-tRNA (Lys) + 32 L-Methionyl-tRNA (Met) + 81 L-Phenylalanyl-tRNA(Phe) + 50 L-Prolyl-tRNA(Pro) + 146 L-Seryl-tRNA(Ser) + 95 L-Threonyl-tRNA(Thr) + 22 L-Tryptophanyl-tRNA(Trp) + 108 L-Valyl-tRNA(Val) + 60 L-Aspartyl-tRNA(Asp) + 75 L-Glutamyl-tRNA(Glu) => 6074 H+ + 6074 Phosphate + 3037 ADP + 3037 GDP + 50 tRNA(Tyr) + 92 tRNA(Ala) + 59 tRNA(Arg) + 73 tRNA(Asn) + 19 tRNA(Cys) + 54 tRNA(Gln) + 90 tRNA(Gly) + 23 tRNA(His) + 126 tRNA(Ile) + 174 tRNA(Leu) + 89 tRNA(Lys) + 32 tRNA(Met) + 81 tRNA(Phe) + 50 tRNA(Pro) + 146 tRNA(Ser) + 95 tRNA(Thr) + 22 tRNA(Trp) + 108 tRNA(Val) + 60 tRNA(Asp) + 75 tRNA (Glu) + PAS_chr1-4_0619_peptide  (cytoplasm)

15435. r_PAS_chr1-4_0632_peptide_translation
   3930 H2O + 1965 ATP + 1965 GTP + 20 L-Tyrosyl-tRNA(Tyr) + 104 L-Alanyl-tRNA(Ala) + 41 L-Arginyl-tRNA(Arg) + 50 L-Asparaginyl-tRNA(Asn) + 11 L-Cysteinyl-tRNA(Cys) + 25 L-Glutaminyl-tRNA(Gln) + 79 Glycyl-tRNA(Gly) + 19 L-Histidyl-tRNA(His) + 62 L-Isoleucyl-tRNA(Ile) + 89 L-Leucyl-tRNA(Leu) + 68 L-Lysine-tRNA (Lys) + 16 L-Methionyl-tRNA (Met) + 28 L-Phenylalanyl-tRNA(Phe) + 53 L-Prolyl-tRNA(Pro) + 65 L-Seryl-tRNA(Ser) + 57 L-Threonyl-tRNA(Thr) + 2 L-Tryptophanyl-tRNA(Trp) + 90 L-Valyl-tRNA(Val) + 45 L-Aspartyl-tRNA(Asp) + 58 L-Glutamyl-tRNA(Glu) => 3930 H+ + 3930 Phosphate + 1965 ADP + 1965 GDP + 20 tRNA(Tyr) + 104 tRNA(Ala) + 41 tRNA(Arg) + 50 tRNA(Asn) + 11 tRNA(Cys) + 25 tRNA(Gln) + 79 tRNA(Gly) + 19 tRNA(His) + 62 tRNA(Ile) + 89 tRNA(Leu) + 68 tRNA(Lys) + 16 tRNA(Met) + 28 tRNA(Phe) + 53 tRNA(Pro) + 65 tRNA(Ser) + 57 tRNA(Thr) + 2 tRNA(Trp) + 90 tRNA(Val) + 45 tRNA(Asp) + 58 tRNA (Glu) + PAS_chr1-4_0632_peptide  (cytoplasm)

15436. r_PAS_chr1-4_0644_peptide_translation
   2750 H2O + 1375 ATP + 1375 GTP + 17 L-Tyrosyl-tRNA(Tyr) + 36 L-Alanyl-tRNA(Ala) + 25 L-Arginyl-tRNA(Arg) + 44 L-Asparaginyl-tRNA(Asn) + 5 L-Cysteinyl-tRNA(Cys) + 36 L-Glutaminyl-tRNA(Gln) + 35 Glycyl-tRNA(Gly) + 12 L-Histidyl-tRNA(His) + 65 L-Isoleucyl-tRNA(Ile) + 69 L-Leucyl-tRNA(Leu) + 58 L-Lysine-tRNA (Lys) + 11 L-Methionyl-tRNA (Met) + 25 L-Phenylalanyl-tRNA(Phe) + 34 L-Prolyl-tRNA(Pro) + 52 L-Seryl-tRNA(Ser) + 40 L-Threonyl-tRNA(Thr) + 40 L-Valyl-tRNA(Val) + 42 L-Aspartyl-tRNA(Asp) + 41 L-Glutamyl-tRNA(Glu) => 2750 H+ + 2750 Phosphate + 1375 ADP + 1375 GDP + 17 tRNA(Tyr) + 36 tRNA(Ala) + 25 tRNA(Arg) + 44 tRNA(Asn) + 5 tRNA(Cys) + 36 tRNA(Gln) + 35 tRNA(Gly) + 12 tRNA(His) + 65 tRNA(Ile) + 69 tRNA(Leu) + 58 tRNA(Lys) + 11 tRNA(Met) + 25 tRNA(Phe) + 34 tRNA(Pro) + 52 tRNA(Ser) + 40 tRNA(Thr) + 40 tRNA(Val) + 42 tRNA(Asp) + 41 tRNA (Glu) + PAS_chr1-4_0644_peptide  (cytoplasm)

15437. r_PAS_chr1-4_0645_peptide_translation
   2210 H2O + 1105 ATP + 1105 GTP + 19 L-Tyrosyl-tRNA(Tyr) + 32 L-Alanyl-tRNA(Ala) + 28 L-Arginyl-tRNA(Arg) + 22 L-Asparaginyl-tRNA(Asn) + 5 L-Cysteinyl-tRNA(Cys) + 24 L-Glutaminyl-tRNA(Gln) + 29 Glycyl-tRNA(Gly) + 10 L-Histidyl-tRNA(His) + 35 L-Isoleucyl-tRNA(Ile) + 54 L-Leucyl-tRNA(Leu) + 47 L-Lysine-tRNA (Lys) + 9 L-Methionyl-tRNA (Met) + 27 L-Phenylalanyl-tRNA(Phe) + 31 L-Prolyl-tRNA(Pro) + 37 L-Seryl-tRNA(Ser) + 32 L-Threonyl-tRNA(Thr) + 7 L-Tryptophanyl-tRNA(Trp) + 39 L-Valyl-tRNA(Val) + 32 L-Aspartyl-tRNA(Asp) + 33 L-Glutamyl-tRNA(Glu) => 2210 H+ + 2210 Phosphate + 1105 ADP + 1105 GDP + 19 tRNA(Tyr) + 32 tRNA(Ala) + 28 tRNA(Arg) + 22 tRNA(Asn) + 5 tRNA(Cys) + 24 tRNA(Gln) + 29 tRNA(Gly) + 10 tRNA(His) + 35 tRNA(Ile) + 54 tRNA(Leu) + 47 tRNA(Lys) + 9 tRNA(Met) + 27 tRNA(Phe) + 31 tRNA(Pro) + 37 tRNA(Ser) + 32 tRNA(Thr) + 7 tRNA(Trp) + 39 tRNA(Val) + 32 tRNA(Asp) + 33 tRNA (Glu) + PAS_chr1-4_0645_peptide  (cytoplasm)

15438. r_PAS_chr1-4_0659_peptide_translation
   686 H2O + 343 ATP + 343 GTP + 5 L-Tyrosyl-tRNA(Tyr) + 20 L-Alanyl-tRNA(Ala) + 3 L-Arginyl-tRNA(Arg) + 4 L-Asparaginyl-tRNA(Asn) + 2 L-Cysteinyl-tRNA(Cys) + L-Glutaminyl-tRNA(Gln) + 14 Glycyl-tRNA(Gly) + L-Histidyl-tRNA(His) + 11 L-Isoleucyl-tRNA(Ile) + 11 L-Leucyl-tRNA(Leu) + 12 L-Lysine-tRNA (Lys) + 2 L-Methionyl-tRNA (Met) + 8 L-Phenylalanyl-tRNA(Phe) + 12 L-Prolyl-tRNA(Pro) + 10 L-Seryl-tRNA(Ser) + 12 L-Threonyl-tRNA(Thr) + 2 L-Tryptophanyl-tRNA(Trp) + 22 L-Valyl-tRNA(Val) + 11 L-Aspartyl-tRNA(Asp) + 8 L-Glutamyl-tRNA(Glu) => 686 H+ + 686 Phosphate + 343 ADP + 343 GDP + 5 tRNA(Tyr) + 20 tRNA(Ala) + 3 tRNA(Arg) + 4 tRNA(Asn) + 2 tRNA(Cys) + tRNA(Gln) + 14 tRNA(Gly) + tRNA(His) + 11 tRNA(Ile) + 11 tRNA(Leu) + 12 tRNA(Lys) + 2 tRNA(Met) + 8 tRNA(Phe) + 12 tRNA(Pro) + 10 tRNA(Ser) + 12 tRNA(Thr) + 2 tRNA(Trp) + 22 tRNA(Val) + 11 tRNA(Asp) + 8 tRNA (Glu) + PAS_chr1-4_0659_peptide  (cytoplasm)

15439. r_PAS_chr1-4_0663_peptide_translation
   1106 H2O + 553 ATP + 553 GTP + 7 L-Tyrosyl-tRNA(Tyr) + 21 L-Alanyl-tRNA(Ala) + 11 L-Arginyl-tRNA(Arg) + 17 L-Asparaginyl-tRNA(Asn) + 2 L-Cysteinyl-tRNA(Cys) + 11 L-Glutaminyl-tRNA(Gln) + 13 Glycyl-tRNA(Gly) + 3 L-Histidyl-tRNA(His) + 15 L-Isoleucyl-tRNA(Ile) + 38 L-Leucyl-tRNA(Leu) + 20 L-Lysine-tRNA (Lys) + 7 L-Methionyl-tRNA (Met) + 13 L-Phenylalanyl-tRNA(Phe) + 9 L-Prolyl-tRNA(Pro) + 24 L-Seryl-tRNA(Ser) + 11 L-Threonyl-tRNA(Thr) + 3 L-Tryptophanyl-tRNA(Trp) + 20 L-Valyl-tRNA(Val) + 13 L-Aspartyl-tRNA(Asp) + 18 L-Glutamyl-tRNA(Glu) => 1106 H+ + 1106 Phosphate + 553 ADP + 553 GDP + 7 tRNA(Tyr) + 21 tRNA(Ala) + 11 tRNA(Arg) + 17 tRNA(Asn) + 2 tRNA(Cys) + 11 tRNA(Gln) + 13 tRNA(Gly) + 3 tRNA(His) + 15 tRNA(Ile) + 38 tRNA(Leu) + 20 tRNA(Lys) + 7 tRNA(Met) + 13 tRNA(Phe) + 9 tRNA(Pro) + 24 tRNA(Ser) + 11 tRNA(Thr) + 3 tRNA(Trp) + 20 tRNA(Val) + 13 tRNA(Asp) + 18 tRNA (Glu) + PAS_chr1-4_0663_peptide  (cytoplasm)

15440. r_PAS_chr1-4_0669_peptide_translation
   762 H2O + 381 ATP + 381 GTP + 8 L-Tyrosyl-tRNA(Tyr) + 5 L-Alanyl-tRNA(Ala) + 8 L-Arginyl-tRNA(Arg) + 6 L-Asparaginyl-tRNA(Asn) + 4 L-Cysteinyl-tRNA(Cys) + 5 L-Glutaminyl-tRNA(Gln) + 10 Glycyl-tRNA(Gly) + 7 L-Histidyl-tRNA(His) + 20 L-Isoleucyl-tRNA(Ile) + 17 L-Leucyl-tRNA(Leu) + 16 L-Lysine-tRNA (Lys) + 5 L-Methionyl-tRNA (Met) + 6 L-Phenylalanyl-tRNA(Phe) + 10 L-Prolyl-tRNA(Pro) + 16 L-Seryl-tRNA(Ser) + 12 L-Threonyl-tRNA(Thr) + L-Tryptophanyl-tRNA(Trp) + 8 L-Valyl-tRNA(Val) + 15 L-Aspartyl-tRNA(Asp) + 11 L-Glutamyl-tRNA(Glu) => 762 H+ + 762 Phosphate + 381 ADP + 381 GDP + 8 tRNA(Tyr) + 5 tRNA(Ala) + 8 tRNA(Arg) + 6 tRNA(Asn) + 4 tRNA(Cys) + 5 tRNA(Gln) + 10 tRNA(Gly) + 7 tRNA(His) + 20 tRNA(Ile) + 17 tRNA(Leu) + 16 tRNA(Lys) + 5 tRNA(Met) + 6 tRNA(Phe) + 10 tRNA(Pro) + 16 tRNA(Ser) + 12 tRNA(Thr) + tRNA(Trp) + 8 tRNA(Val) + 15 tRNA(Asp) + 11 tRNA (Glu) + PAS_chr1-4_0669_peptide  (cytoplasm)

15441. r_PAS_chr1-4_0673_peptide_translation
   1062 H2O + 531 ATP + 531 GTP + 16 L-Tyrosyl-tRNA(Tyr) + 16 L-Alanyl-tRNA(Ala) + 6 L-Arginyl-tRNA(Arg) + 8 L-Asparaginyl-tRNA(Asn) + 4 L-Cysteinyl-tRNA(Cys) + 5 L-Glutaminyl-tRNA(Gln) + 12 Glycyl-tRNA(Gly) + 7 L-Histidyl-tRNA(His) + 27 L-Isoleucyl-tRNA(Ile) + 35 L-Leucyl-tRNA(Leu) + 13 L-Lysine-tRNA (Lys) + 5 L-Methionyl-tRNA (Met) + 21 L-Phenylalanyl-tRNA(Phe) + 8 L-Prolyl-tRNA(Pro) + 26 L-Seryl-tRNA(Ser) + 10 L-Threonyl-tRNA(Thr) + 7 L-Tryptophanyl-tRNA(Trp) + 24 L-Valyl-tRNA(Val) + 7 L-Aspartyl-tRNA(Asp) + 8 L-Glutamyl-tRNA(Glu) => 1062 H+ + 1062 Phosphate + 531 ADP + 531 GDP + 16 tRNA(Tyr) + 16 tRNA(Ala) + 6 tRNA(Arg) + 8 tRNA(Asn) + 4 tRNA(Cys) + 5 tRNA(Gln) + 12 tRNA(Gly) + 7 tRNA(His) + 27 tRNA(Ile) + 35 tRNA(Leu) + 13 tRNA(Lys) + 5 tRNA(Met) + 21 tRNA(Phe) + 8 tRNA(Pro) + 26 tRNA(Ser) + 10 tRNA(Thr) + 7 tRNA(Trp) + 24 tRNA(Val) + 7 tRNA(Asp) + 8 tRNA (Glu) + PAS_chr1-4_0673_peptide  (cytoplasm)

15442. r_PAS_chr1-4_0675_peptide_translation
   1870 H2O + 935 ATP + 935 GTP + 25 L-Tyrosyl-tRNA(Tyr) + 23 L-Alanyl-tRNA(Ala) + 18 L-Arginyl-tRNA(Arg) + 26 L-Asparaginyl-tRNA(Asn) + 4 L-Cysteinyl-tRNA(Cys) + 16 L-Glutaminyl-tRNA(Gln) + 20 Glycyl-tRNA(Gly) + 12 L-Histidyl-tRNA(His) + 31 L-Isoleucyl-tRNA(Ile) + 37 L-Leucyl-tRNA(Leu) + 41 L-Lysine-tRNA (Lys) + 8 L-Methionyl-tRNA (Met) + 30 L-Phenylalanyl-tRNA(Phe) + 17 L-Prolyl-tRNA(Pro) + 41 L-Seryl-tRNA(Ser) + 25 L-Threonyl-tRNA(Thr) + 3 L-Tryptophanyl-tRNA(Trp) + 29 L-Valyl-tRNA(Val) + 32 L-Aspartyl-tRNA(Asp) + 29 L-Glutamyl-tRNA(Glu) => 1870 H+ + 1870 Phosphate + 935 ADP + 935 GDP + 25 tRNA(Tyr) + 23 tRNA(Ala) + 18 tRNA(Arg) + 26 tRNA(Asn) + 4 tRNA(Cys) + 16 tRNA(Gln) + 20 tRNA(Gly) + 12 tRNA(His) + 31 tRNA(Ile) + 37 tRNA(Leu) + 41 tRNA(Lys) + 8 tRNA(Met) + 30 tRNA(Phe) + 17 tRNA(Pro) + 41 tRNA(Ser) + 25 tRNA(Thr) + 3 tRNA(Trp) + 29 tRNA(Val) + 32 tRNA(Asp) + 29 tRNA (Glu) + PAS_chr1-4_0675_peptide  (cytoplasm)

15443. r_PAS_chr1-4_0685_peptide_translation
   2974 H2O + 1487 ATP + 1487 GTP + 37 L-Tyrosyl-tRNA(Tyr) + 53 L-Alanyl-tRNA(Ala) + 30 L-Arginyl-tRNA(Arg) + 28 L-Asparaginyl-tRNA(Asn) + 5 L-Cysteinyl-tRNA(Cys) + 11 L-Glutaminyl-tRNA(Gln) + 52 Glycyl-tRNA(Gly) + 11 L-Histidyl-tRNA(His) + 63 L-Isoleucyl-tRNA(Ile) + 78 L-Leucyl-tRNA(Leu) + 36 L-Lysine-tRNA (Lys) + 22 L-Methionyl-tRNA (Met) + 54 L-Phenylalanyl-tRNA(Phe) + 23 L-Prolyl-tRNA(Pro) + 54 L-Seryl-tRNA(Ser) + 43 L-Threonyl-tRNA(Thr) + 19 L-Tryptophanyl-tRNA(Trp) + 64 L-Valyl-tRNA(Val) + 34 L-Aspartyl-tRNA(Asp) + 26 L-Glutamyl-tRNA(Glu) => 2974 H+ + 2974 Phosphate + 1487 ADP + 1487 GDP + 37 tRNA(Tyr) + 53 tRNA(Ala) + 30 tRNA(Arg) + 28 tRNA(Asn) + 5 tRNA(Cys) + 11 tRNA(Gln) + 52 tRNA(Gly) + 11 tRNA(His) + 63 tRNA(Ile) + 78 tRNA(Leu) + 36 tRNA(Lys) + 22 tRNA(Met) + 54 tRNA(Phe) + 23 tRNA(Pro) + 54 tRNA(Ser) + 43 tRNA(Thr) + 19 tRNA(Trp) + 64 tRNA(Val) + 34 tRNA(Asp) + 26 tRNA (Glu) + PAS_chr1-4_0685_peptide  (cytoplasm)

15444. r_PAS_chr1-4_0696_peptide_translation
   2382 H2O + 1191 ATP + 1191 GTP + 20 L-Tyrosyl-tRNA(Tyr) + 29 L-Alanyl-tRNA(Ala) + 30 L-Arginyl-tRNA(Arg) + 29 L-Asparaginyl-tRNA(Asn) + 9 L-Cysteinyl-tRNA(Cys) + 14 L-Glutaminyl-tRNA(Gln) + 32 Glycyl-tRNA(Gly) + 15 L-Histidyl-tRNA(His) + 24 L-Isoleucyl-tRNA(Ile) + 58 L-Leucyl-tRNA(Leu) + 56 L-Lysine-tRNA (Lys) + 13 L-Methionyl-tRNA (Met) + 31 L-Phenylalanyl-tRNA(Phe) + 25 L-Prolyl-tRNA(Pro) + 39 L-Seryl-tRNA(Ser) + 28 L-Threonyl-tRNA(Thr) + 8 L-Tryptophanyl-tRNA(Trp) + 39 L-Valyl-tRNA(Val) + 37 L-Aspartyl-tRNA(Asp) + 59 L-Glutamyl-tRNA(Glu) => 2382 H+ + 2382 Phosphate + 1191 ADP + 1191 GDP + 20 tRNA(Tyr) + 29 tRNA(Ala) + 30 tRNA(Arg) + 29 tRNA(Asn) + 9 tRNA(Cys) + 14 tRNA(Gln) + 32 tRNA(Gly) + 15 tRNA(His) + 24 tRNA(Ile) + 58 tRNA(Leu) + 56 tRNA(Lys) + 13 tRNA(Met) + 31 tRNA(Phe) + 25 tRNA(Pro) + 39 tRNA(Ser) + 28 tRNA(Thr) + 8 tRNA(Trp) + 39 tRNA(Val) + 37 tRNA(Asp) + 59 tRNA (Glu) + PAS_chr1-4_0696_peptide  (cytoplasm)

15445. r_PAS_chr1-4_0697_peptide_translation
   822 H2O + 411 ATP + 411 GTP + 4 L-Tyrosyl-tRNA(Tyr) + 8 L-Alanyl-tRNA(Ala) + 10 L-Arginyl-tRNA(Arg) + 16 L-Asparaginyl-tRNA(Asn) + L-Cysteinyl-tRNA(Cys) + 8 L-Glutaminyl-tRNA(Gln) + 16 Glycyl-tRNA(Gly) + 2 L-Histidyl-tRNA(His) + 18 L-Isoleucyl-tRNA(Ile) + 24 L-Leucyl-tRNA(Leu) + 13 L-Lysine-tRNA (Lys) + 4 L-Methionyl-tRNA (Met) + 7 L-Phenylalanyl-tRNA(Phe) + 7 L-Prolyl-tRNA(Pro) + 14 L-Seryl-tRNA(Ser) + 10 L-Threonyl-tRNA(Thr) + 3 L-Tryptophanyl-tRNA(Trp) + 16 L-Valyl-tRNA(Val) + 11 L-Aspartyl-tRNA(Asp) + 13 L-Glutamyl-tRNA(Glu) => 822 H+ + 822 Phosphate + 411 ADP + 411 GDP + 4 tRNA(Tyr) + 8 tRNA(Ala) + 10 tRNA(Arg) + 16 tRNA(Asn) + tRNA(Cys) + 8 tRNA(Gln) + 16 tRNA(Gly) + 2 tRNA(His) + 18 tRNA(Ile) + 24 tRNA(Leu) + 13 tRNA(Lys) + 4 tRNA(Met) + 7 tRNA(Phe) + 7 tRNA(Pro) + 14 tRNA(Ser) + 10 tRNA(Thr) + 3 tRNA(Trp) + 16 tRNA(Val) + 11 tRNA(Asp) + 13 tRNA (Glu) + PAS_chr1-4_0697_peptide  (cytoplasm)

15446. r_PAS_chr1-4_0703_peptide_translation
   2462 H2O + 1231 ATP + 1231 GTP + 13 L-Tyrosyl-tRNA(Tyr) + 26 L-Alanyl-tRNA(Ala) + 29 L-Arginyl-tRNA(Arg) + 25 L-Asparaginyl-tRNA(Asn) + 12 L-Cysteinyl-tRNA(Cys) + 27 L-Glutaminyl-tRNA(Gln) + 25 Glycyl-tRNA(Gly) + 13 L-Histidyl-tRNA(His) + 37 L-Isoleucyl-tRNA(Ile) + 61 L-Leucyl-tRNA(Leu) + 55 L-Lysine-tRNA (Lys) + 10 L-Methionyl-tRNA (Met) + 30 L-Phenylalanyl-tRNA(Phe) + 31 L-Prolyl-tRNA(Pro) + 54 L-Seryl-tRNA(Ser) + 31 L-Threonyl-tRNA(Thr) + 9 L-Tryptophanyl-tRNA(Trp) + 39 L-Valyl-tRNA(Val) + 41 L-Aspartyl-tRNA(Asp) + 47 L-Glutamyl-tRNA(Glu) => 2462 H+ + 2462 Phosphate + 1231 ADP + 1231 GDP + 13 tRNA(Tyr) + 26 tRNA(Ala) + 29 tRNA(Arg) + 25 tRNA(Asn) + 12 tRNA(Cys) + 27 tRNA(Gln) + 25 tRNA(Gly) + 13 tRNA(His) + 37 tRNA(Ile) + 61 tRNA(Leu) + 55 tRNA(Lys) + 10 tRNA(Met) + 30 tRNA(Phe) + 31 tRNA(Pro) + 54 tRNA(Ser) + 31 tRNA(Thr) + 9 tRNA(Trp) + 39 tRNA(Val) + 41 tRNA(Asp) + 47 tRNA (Glu) + PAS_chr1-4_0703_peptide  (cytoplasm)

15447. r_PAS_chr2-1_0011_peptide_translation
   2670 H2O + 1335 ATP + 1335 GTP + 17 L-Tyrosyl-tRNA(Tyr) + 29 L-Alanyl-tRNA(Ala) + 26 L-Arginyl-tRNA(Arg) + 30 L-Asparaginyl-tRNA(Asn) + 8 L-Cysteinyl-tRNA(Cys) + 22 L-Glutaminyl-tRNA(Gln) + 44 Glycyl-tRNA(Gly) + 18 L-Histidyl-tRNA(His) + 49 L-Isoleucyl-tRNA(Ile) + 80 L-Leucyl-tRNA(Leu) + 56 L-Lysine-tRNA (Lys) + 8 L-Methionyl-tRNA (Met) + 28 L-Phenylalanyl-tRNA(Phe) + 23 L-Prolyl-tRNA(Pro) + 62 L-Seryl-tRNA(Ser) + 33 L-Threonyl-tRNA(Thr) + 5 L-Tryptophanyl-tRNA(Trp) + 37 L-Valyl-tRNA(Val) + 45 L-Aspartyl-tRNA(Asp) + 47 L-Glutamyl-tRNA(Glu) => 2670 H+ + 2670 Phosphate + 1335 ADP + 1335 GDP + 17 tRNA(Tyr) + 29 tRNA(Ala) + 26 tRNA(Arg) + 30 tRNA(Asn) + 8 tRNA(Cys) + 22 tRNA(Gln) + 44 tRNA(Gly) + 18 tRNA(His) + 49 tRNA(Ile) + 80 tRNA(Leu) + 56 tRNA(Lys) + 8 tRNA(Met) + 28 tRNA(Phe) + 23 tRNA(Pro) + 62 tRNA(Ser) + 33 tRNA(Thr) + 5 tRNA(Trp) + 37 tRNA(Val) + 45 tRNA(Asp) + 47 tRNA (Glu) + PAS_chr2-1_0011_peptide  (cytoplasm)

15448. r_PAS_chr2-1_0014_peptide_translation
   1674 H2O + 837 ATP + 837 GTP + 9 L-Tyrosyl-tRNA(Tyr) + 28 L-Alanyl-tRNA(Ala) + 24 L-Arginyl-tRNA(Arg) + 12 L-Asparaginyl-tRNA(Asn) + L-Cysteinyl-tRNA(Cys) + 16 L-Glutaminyl-tRNA(Gln) + 31 Glycyl-tRNA(Gly) + 13 L-Histidyl-tRNA(His) + 23 L-Isoleucyl-tRNA(Ile) + 34 L-Leucyl-tRNA(Leu) + 30 L-Lysine-tRNA (Lys) + 2 L-Methionyl-tRNA (Met) + 28 L-Phenylalanyl-tRNA(Phe) + 29 L-Prolyl-tRNA(Pro) + 29 L-Seryl-tRNA(Ser) + 18 L-Threonyl-tRNA(Thr) + 7 L-Tryptophanyl-tRNA(Trp) + 23 L-Valyl-tRNA(Val) + 30 L-Aspartyl-tRNA(Asp) + 31 L-Glutamyl-tRNA(Glu) => 1674 H+ + 1674 Phosphate + 837 ADP + 837 GDP + 9 tRNA(Tyr) + 28 tRNA(Ala) + 24 tRNA(Arg) + 12 tRNA(Asn) + tRNA(Cys) + 16 tRNA(Gln) + 31 tRNA(Gly) + 13 tRNA(His) + 23 tRNA(Ile) + 34 tRNA(Leu) + 30 tRNA(Lys) + 2 tRNA(Met) + 28 tRNA(Phe) + 29 tRNA(Pro) + 29 tRNA(Ser) + 18 tRNA(Thr) + 7 tRNA(Trp) + 23 tRNA(Val) + 30 tRNA(Asp) + 31 tRNA (Glu) + PAS_chr2-1_0014_peptide  (cytoplasm)